A KEGG organism pathway
Organism: Brucella suis bv. 2 Bs143CITA (Prokaryotes > Bacteria > Alphaproteobacteria > Brucella)
Genes are placed on KEGG's reference pathway by orthology. The organism may not use every step.

[Reactions]
alpha-D-Ribose 1-methylphosphonate 5-triphosphate => alpha-D-Ribose 1-methylphosphonate 5-phosphate. alpha-D-Ribose 1-methylphosphonate 5-triphosphate + H2O <=> alpha-D-Ribose 1-methylphosphonate 5-phosphate + Diphosphate (R10186, EC 3.6.1.63). Catalysed by alpha-D-ribose 1-methylphosphonate 5-triphosphate diphosphatase: phnM (BSSP1_I0847).
alpha-D-Ribose 1,2-cyclic phosphate 5-phosphate => D-Ribose 1,5-bisphosphate. alpha-D-Ribose 1,2-cyclic phosphate 5-phosphate + H2O <=> D-Ribose 1,5-bisphosphate (R10205, EC 3.1.4.55). Catalysed by phosphoribosyl 1,2-cyclic phosphate phosphodiesterase: BSSP1_I0705.

This pathway is Phosphonate and phosphinate metabolism - Brucella suis bv. 2 Bs143CITA.
KEGG pathway bsui00440
Class: Metabolism > Metabolism of other amino acids
